One subsystem of Model Exported from COBRA Toolbox (emilpaulitz/PCM), a genome-scale metabolic model of an organism or community that the file does not name: 5926 reactions and 125 genes (part 45 of 223).

reaction | equation | compartment | EC | gene rule | PMID
photosystem II | 2 H2O, water [chloroplast] + 4 H+, proton [chloroplast] + 4 Photon [chloroplast] + 2 Plastoquinone-9 [chloroplast] + 0.00847227 prot_G00024 [chloroplast] + 0.00585607 prot_G00137 [chloroplast] + 0.00852701 prot_G00232 [chloroplast] + 0.0043989 prot_G00284 [chloroplast] + 0.00411388 prot_G00503 [chloroplast] + 0.00354605 prot_G00579 [chloroplast] + 0.00334461 prot_G00816 [chloroplast] + 0.00747528 prot_G01199 [chloroplast] + 0.0106338 prot_G01365 [chloroplast] + 0.0118793 prot_G01589 [chloroplast] + 0.0033811 prot_G01684 [chloroplast] + 0.0170967 prot_G01717 [chloroplast] + 0.014829 prot_G01779 [chloroplast] + 0.0144323 prot_P56761 [chloroplast] + 0.00342562 prot_P56779 [chloroplast] + 0.00150243 prot_P56781 [chloroplast] + 0.0025454 prot_P56782 [chloroplast] + 0.00239724 prot_P56790 [chloroplast] + 0.00163125 prot_P60129 [chloroplast] + 0.00139477 prot_P61839 [chloroplast] + 0.00161446 prot_P62095 [chloroplast] + 0.00152104 prot_P62100 [chloroplast] + 0.00138054 prot_P62109 [chloroplast] + 0.00172321 prot_P62113 [chloroplast] => O2, oxygen [chloroplast] + 4 H+, proton [thylakoidLumen] + 2 Plastoquinol-9 [chloroplast] | several | 1.10.3.9 | ATTanz_1_CG10300 and ATTanz_1_CG10430 and ATTanz_1_CG11150 and ATTanz_1_CG11570 and ATTanz_1_1G15490 and ATTanz_1_1G42390 and ATTanz_1_1G59910 and ATTanz_1_1G70640 and ATTanz_1_2G14190 and ATTanz_1_2G29960 and ATTanz_1_3G30260 and ATTanz_1_4G14150 and ATTanz_1_5G66040 and AtCg00070 and AtCg00080 and AtCg00220 and AtCg00270 and AtCg00300 and AtCg00550 and AtCg00560 and AtCg00570 and AtCg00580 and AtCg00690 and AtCg00700 | -
photosystem II | 2 H2O, water [chloroplast] + 4 H+, proton [chloroplast] + 4 Photon [chloroplast] + 2 Plastoquinone-9 [chloroplast] + 0.00847227 prot_G00024 [chloroplast] + 0.00585607 prot_G00137 [chloroplast] + 0.00852701 prot_G00232 [chloroplast] + 0.0043989 prot_G00284 [chloroplast] + 0.00411388 prot_G00503 [chloroplast] + 0.00354605 prot_G00579 [chloroplast] + 0.00334461 prot_G00816 [chloroplast] + 0.00747528 prot_G01199 [chloroplast] + 0.0106338 prot_G01365 [chloroplast] + 0.0033811 prot_G01684 [chloroplast] + 0.0266649 prot_G01698 [chloroplast] + 0.0118793 prot_G01706 [chloroplast] + 0.0170967 prot_G01717 [chloroplast] + 0.0144323 prot_P56761 [chloroplast] + 0.00342562 prot_P56779 [chloroplast] + 0.00150243 prot_P56781 [chloroplast] + 0.0025454 prot_P56782 [chloroplast] + 0.00239724 prot_P56790 [chloroplast] + 0.00163125 prot_P60129 [chloroplast] + 0.00139477 prot_P61839 [chloroplast] + 0.00161446 prot_P62095 [chloroplast] + 0.00152104 prot_P62100 [chloroplast] + 0.00138054 prot_P62109 [chloroplast] + 0.00172321 prot_P62113 [chloroplast] => O2, oxygen [chloroplast] + 4 H+, proton [thylakoidLumen] + 2 Plastoquinol-9 [chloroplast] | several | 1.10.3.9 | ATTanz_1_CG10190 and ATTanz_1_CG10540 and ATTanz_1_CG11150 and ATTanz_1_CG11570 and ATTanz_1_1G15490 and ATTanz_1_1G42390 and ATTanz_1_1G59910 and ATTanz_1_1G70640 and ATTanz_1_2G14190 and ATTanz_1_2G29960 and ATTanz_1_3G30260 and ATTanz_1_4G14150 and ATTanz_1_5G66040 and AtCg00070 and AtCg00080 and AtCg00220 and AtCg00270 and AtCg00300 and AtCg00550 and AtCg00560 and AtCg00570 and AtCg00580 and AtCg00690 and AtCg00700 | -
photosystem II | 2 H2O, water [chloroplast] + 4 H+, proton [chloroplast] + 4 Photon [chloroplast] + 2 Plastoquinone-9 [chloroplast] + 0.00847227 prot_G00024 [chloroplast] + 0.00585607 prot_G00137 [chloroplast] + 0.00852701 prot_G00232 [chloroplast] + 0.0043989 prot_G00284 [chloroplast] + 0.00411388 prot_G00503 [chloroplast] + 0.00354605 prot_G00579 [chloroplast] + 0.00334461 prot_G00816 [chloroplast] + 0.00747528 prot_G01199 [chloroplast] + 0.0106338 prot_G01365 [chloroplast] + 0.0118793 prot_G01575 [chloroplast] + 0.0033811 prot_G01722 [chloroplast] + 0.0170967 prot_G01731 [chloroplast] + 0.014829 prot_G01779 [chloroplast] + 0.0144323 prot_P56761 [chloroplast] + 0.00342562 prot_P56779 [chloroplast] + 0.00150243 prot_P56781 [chloroplast] + 0.0025454 prot_P56782 [chloroplast] + 0.00239724 prot_P56790 [chloroplast] + 0.00163125 prot_P60129 [chloroplast] + 0.00139477 prot_P61839 [chloroplast] + 0.00161446 prot_P62095 [chloroplast] + 0.00152104 prot_P62100 [chloroplast] + 0.00138054 prot_P62109 [chloroplast] + 0.00172321 prot_P62113 [chloroplast] => O2, oxygen [chloroplast] + 4 H+, proton [thylakoidLumen] + 2 Plastoquinol-9 [chloroplast] | several | 1.10.3.9 | ATTanz_1_CG10110 and ATTanz_1_CG10430 and ATTanz_1_CG11450 and ATTanz_1_CG11460 and ATTanz_1_1G15490 and ATTanz_1_1G42390 and ATTanz_1_1G59910 and ATTanz_1_1G70640 and ATTanz_1_2G14190 and ATTanz_1_2G29960 and ATTanz_1_3G30260 and ATTanz_1_4G14150 and ATTanz_1_5G66040 and AtCg00070 and AtCg00080 and AtCg00220 and AtCg00270 and AtCg00300 and AtCg00550 and AtCg00560 and AtCg00570 and AtCg00580 and AtCg00690 and AtCg00700 | -
photosystem II | 2 H2O, water [chloroplast] + 4 H+, proton [chloroplast] + 4 Photon [chloroplast] + 2 Plastoquinone-9 [chloroplast] + 0.00847227 prot_G00024 [chloroplast] + 0.00585607 prot_G00137 [chloroplast] + 0.00852701 prot_G00232 [chloroplast] + 0.0043989 prot_G00284 [chloroplast] + 0.00411388 prot_G00503 [chloroplast] + 0.00354605 prot_G00579 [chloroplast] + 0.00334461 prot_G00816 [chloroplast] + 0.00721216 prot_G01079 [chloroplast] + 0.0106338 prot_G01365 [chloroplast] + 0.0162694 prot_G01576 [chloroplast] + 0.0266649 prot_G01698 [chloroplast] + 0.0118793 prot_G01761 [chloroplast] + 0.0033811 prot_G01765 [chloroplast] + 0.0144323 prot_P56761 [chloroplast] + 0.00342562 prot_P56779 [chloroplast] + 0.00150243 prot_P56781 [chloroplast] + 0.0025454 prot_P56782 [chloroplast] + 0.00239724 prot_P56790 [chloroplast] + 0.00163125 prot_P60129 [chloroplast] + 0.00139477 prot_P61839 [chloroplast] + 0.00161446 prot_P62095 [chloroplast] + 0.00152104 prot_P62100 [chloroplast] + 0.00138054 prot_P62109 [chloroplast] + 0.00172321 prot_P62113 [chloroplast] => O2, oxygen [chloroplast] + 4 H+, proton [thylakoidLumen] + 2 Plastoquinol-9 [chloroplast] | several | 1.10.3.9 | ATTanz_1_CG10540 and ATTanz_1_CG10730 and ATTanz_1_CG11360 and ATTanz_1_CG12230 and ATTanz_1_1G15490 and ATTanz_1_1G42390 and ATTanz_1_1G59910 and ATTanz_1_1G70640 and ATTanz_1_2G14190 and ATTanz_1_2G29960 and ATTanz_1_3G30260 and ATTanz_1_4G28350 and ATTanz_1_5G66040 and AtCg00070 and AtCg00080 and AtCg00220 and AtCg00270 and AtCg00300 and AtCg00550 and AtCg00560 and AtCg00570 and AtCg00580 and AtCg00690 and AtCg00700 | -
photosystem II | 2 H2O, water [chloroplast] + 4 H+, proton [chloroplast] + 4 Photon [chloroplast] + 2 Plastoquinone-9 [chloroplast] + 0.00847227 prot_G00024 [chloroplast] + 0.00585607 prot_G00137 [chloroplast] + 0.00852701 prot_G00232 [chloroplast] + 0.0043989 prot_G00284 [chloroplast] + 0.00411388 prot_G00503 [chloroplast] + 0.00354605 prot_G00579 [chloroplast] + 0.00334461 prot_G00816 [chloroplast] + 0.00747528 prot_G01199 [chloroplast] + 0.0106338 prot_G01365 [chloroplast] + 0.0170967 prot_G01673 [chloroplast] + 0.0033811 prot_G01684 [chloroplast] + 0.0266649 prot_G01696 [chloroplast] + 0.0118793 prot_G01726 [chloroplast] + 0.0144323 prot_P56761 [chloroplast] + 0.00342562 prot_P56779 [chloroplast] + 0.00150243 prot_P56781 [chloroplast] + 0.0025454 prot_P56782 [chloroplast] + 0.00239724 prot_P56790 [chloroplast] + 0.00163125 prot_P60129 [chloroplast] + 0.00139477 prot_P61839 [chloroplast] + 0.00161446 prot_P62095 [chloroplast] + 0.00152104 prot_P62100 [chloroplast] + 0.00138054 prot_P62109 [chloroplast] + 0.00172321 prot_P62113 [chloroplast] => O2, oxygen [chloroplast] + 4 H+, proton [thylakoidLumen] + 2 Plastoquinol-9 [chloroplast] | several | 1.10.3.9 | ATTanz_1_CG10040 and ATTanz_1_CG10590 and ATTanz_1_CG11250 and ATTanz_1_CG11570 and ATTanz_1_1G15490 and ATTanz_1_1G42390 and ATTanz_1_1G59910 and ATTanz_1_1G70640 and ATTanz_1_2G14190 and ATTanz_1_2G29960 and ATTanz_1_3G30260 and ATTanz_1_4G14150 and ATTanz_1_5G66040 and AtCg00070 and AtCg00080 and AtCg00220 and AtCg00270 and AtCg00300 and AtCg00550 and AtCg00560 and AtCg00570 and AtCg00580 and AtCg00690 and AtCg00700 | -
photosystem II | 2 H2O, water [chloroplast] + 4 H+, proton [chloroplast] + 4 Photon [chloroplast] + 2 Plastoquinone-9 [chloroplast] + 0.00847227 prot_G00024 [chloroplast] + 0.00585607 prot_G00137 [chloroplast] + 0.00852701 prot_G00232 [chloroplast] + 0.0043989 prot_G00284 [chloroplast] + 0.00411388 prot_G00503 [chloroplast] + 0.00354605 prot_G00579 [chloroplast] + 0.00334461 prot_G00816 [chloroplast] + 0.00747528 prot_G01199 [chloroplast] + 0.0106338 prot_G01365 [chloroplast] + 0.0266649 prot_G01619 [chloroplast] + 0.0033811 prot_G01722 [chloroplast] + 0.0118793 prot_G01726 [chloroplast] + 0.0170967 prot_G01731 [chloroplast] + 0.0144323 prot_P56761 [chloroplast] + 0.00342562 prot_P56779 [chloroplast] + 0.00150243 prot_P56781 [chloroplast] + 0.0025454 prot_P56782 [chloroplast] + 0.00239724 prot_P56790 [chloroplast] + 0.00163125 prot_P60129 [chloroplast] + 0.00139477 prot_P61839 [chloroplast] + 0.00161446 prot_P62095 [chloroplast] + 0.00152104 prot_P62100 [chloroplast] + 0.00138054 prot_P62109 [chloroplast] + 0.00172321 prot_P62113 [chloroplast] => O2, oxygen [chloroplast] + 4 H+, proton [thylakoidLumen] + 2 Plastoquinol-9 [chloroplast] | several | 1.10.3.9 | ATTanz_1_CG10040 and ATTanz_1_CG10500 and ATTanz_1_CG11450 and ATTanz_1_CG11460 and ATTanz_1_1G15490 and ATTanz_1_1G42390 and ATTanz_1_1G59910 and ATTanz_1_1G70640 and ATTanz_1_2G14190 and ATTanz_1_2G29960 and ATTanz_1_3G30260 and ATTanz_1_4G14150 and ATTanz_1_5G66040 and AtCg00070 and AtCg00080 and AtCg00220 and AtCg00270 and AtCg00300 and AtCg00550 and AtCg00560 and AtCg00570 and AtCg00580 and AtCg00690 and AtCg00700 | -
photosystem II | 2 H2O, water [chloroplast] + 4 H+, proton [chloroplast] + 4 Photon [chloroplast] + 2 Plastoquinone-9 [chloroplast] + 0.00847227 prot_G00024 [chloroplast] + 0.00585607 prot_G00137 [chloroplast] + 0.00852701 prot_G00232 [chloroplast] + 0.0043989 prot_G00284 [chloroplast] + 0.00411388 prot_G00503 [chloroplast] + 0.00354605 prot_G00579 [chloroplast] + 0.00334461 prot_G00816 [chloroplast] + 0.00747528 prot_G01199 [chloroplast] + 0.0106338 prot_G01365 [chloroplast] + 0.0106965 prot_G01588 [chloroplast] + 0.0033811 prot_G01636 [chloroplast] + 0.0266649 prot_G01696 [chloroplast] + 0.0170967 prot_G01731 [chloroplast] + 0.0144323 prot_P56761 [chloroplast] + 0.00342562 prot_P56779 [chloroplast] + 0.00150243 prot_P56781 [chloroplast] + 0.0025454 prot_P56782 [chloroplast] + 0.00239724 prot_P56790 [chloroplast] + 0.00163125 prot_P60129 [chloroplast] + 0.00139477 prot_P61839 [chloroplast] + 0.00161446 prot_P62095 [chloroplast] + 0.00152104 prot_P62100 [chloroplast] + 0.00138054 prot_P62109 [chloroplast] + 0.00172321 prot_P62113 [chloroplast] => O2, oxygen [chloroplast] + 4 H+, proton [thylakoidLumen] + 2 Plastoquinol-9 [chloroplast] | several | 1.10.3.9 | ATTanz_1_CG10360 and ATTanz_1_CG10590 and ATTanz_1_CG11040 and ATTanz_1_CG11450 and ATTanz_1_1G15490 and ATTanz_1_1G42390 and ATTanz_1_1G59910 and ATTanz_1_1G70640 and ATTanz_1_2G14190 and ATTanz_1_2G29960 and ATTanz_1_3G30260 and ATTanz_1_4G14150 and ATTanz_1_5G66040 and AtCg00070 and AtCg00080 and AtCg00220 and AtCg00270 and AtCg00300 and AtCg00550 and AtCg00560 and AtCg00570 and AtCg00580 and AtCg00690 and AtCg00700 | -
photosystem II | 2 H2O, water [chloroplast] + 4 H+, proton [chloroplast] + 4 Photon [chloroplast] + 2 Plastoquinone-9 [chloroplast] + 0.00847227 prot_G00024 [chloroplast] + 0.00585607 prot_G00137 [chloroplast] + 0.00852701 prot_G00232 [chloroplast] + 0.0043989 prot_G00284 [chloroplast] + 0.00411388 prot_G00503 [chloroplast] + 0.00354605 prot_G00579 [chloroplast] + 0.00334461 prot_G00816 [chloroplast] + 0.00747528 prot_G01199 [chloroplast] + 0.0106338 prot_G01365 [chloroplast] + 0.0106965 prot_G01588 [chloroplast] + 0.0170967 prot_G01601 [chloroplast] + 0.0266649 prot_G01696 [chloroplast] + 0.0033811 prot_G01722 [chloroplast] + 0.0144323 prot_P56761 [chloroplast] + 0.00342562 prot_P56779 [chloroplast] + 0.00150243 prot_P56781 [chloroplast] + 0.0025454 prot_P56782 [chloroplast] + 0.00239724 prot_P56790 [chloroplast] + 0.00163125 prot_P60129 [chloroplast] + 0.00139477 prot_P61839 [chloroplast] + 0.00161446 prot_P62095 [chloroplast] + 0.00152104 prot_P62100 [chloroplast] + 0.00138054 prot_P62109 [chloroplast] + 0.00172321 prot_P62113 [chloroplast] => O2, oxygen [chloroplast] + 4 H+, proton [thylakoidLumen] + 2 Plastoquinol-9 [chloroplast] | several | 1.10.3.9 | ATTanz_1_CG10360 and ATTanz_1_CG10590 and ATTanz_1_CG11030 and ATTanz_1_CG11460 and ATTanz_1_1G15490 and ATTanz_1_1G42390 and ATTanz_1_1G59910 and ATTanz_1_1G70640 and ATTanz_1_2G14190 and ATTanz_1_2G29960 and ATTanz_1_3G30260 and ATTanz_1_4G14150 and ATTanz_1_5G66040 and AtCg00070 and AtCg00080 and AtCg00220 and AtCg00270 and AtCg00300 and AtCg00550 and AtCg00560 and AtCg00570 and AtCg00580 and AtCg00690 and AtCg00700 | -
photosystem II | 2 H2O, water [chloroplast] + 4 H+, proton [chloroplast] + 4 Photon [chloroplast] + 2 Plastoquinone-9 [chloroplast] + 0.00847227 prot_G00024 [chloroplast] + 0.00585607 prot_G00137 [chloroplast] + 0.00852701 prot_G00232 [chloroplast] + 0.0043989 prot_G00284 [chloroplast] + 0.00411388 prot_G00503 [chloroplast] + 0.00354605 prot_G00579 [chloroplast] + 0.00334461 prot_G00816 [chloroplast] + 0.00747528 prot_G01199 [chloroplast] + 0.0106338 prot_G01365 [chloroplast] + 0.0118793 prot_G01589 [chloroplast] + 0.0170967 prot_G01601 [chloroplast] + 0.0033811 prot_G01684 [chloroplast] + 0.0266649 prot_G01698 [chloroplast] + 0.0144323 prot_P56761 [chloroplast] + 0.00342562 prot_P56779 [chloroplast] + 0.00150243 prot_P56781 [chloroplast] + 0.0025454 prot_P56782 [chloroplast] + 0.00239724 prot_P56790 [chloroplast] + 0.00163125 prot_P60129 [chloroplast] + 0.00139477 prot_P61839 [chloroplast] + 0.00161446 prot_P62095 [chloroplast] + 0.00152104 prot_P62100 [chloroplast] + 0.00138054 prot_P62109 [chloroplast] + 0.00172321 prot_P62113 [chloroplast] => O2, oxygen [chloroplast] + 4 H+, proton [thylakoidLumen] + 2 Plastoquinol-9 [chloroplast] | several | 1.10.3.9 | ATTanz_1_CG10300 and ATTanz_1_CG10540 and ATTanz_1_CG11030 and ATTanz_1_CG11570 and ATTanz_1_1G15490 and ATTanz_1_1G42390 and ATTanz_1_1G59910 and ATTanz_1_1G70640 and ATTanz_1_2G14190 and ATTanz_1_2G29960 and ATTanz_1_3G30260 and ATTanz_1_4G14150 and ATTanz_1_5G66040 and AtCg00070 and AtCg00080 and AtCg00220 and AtCg00270 and AtCg00300 and AtCg00550 and AtCg00560 and AtCg00570 and AtCg00580 and AtCg00690 and AtCg00700 | -
photosystem II | 2 H2O, water [chloroplast] + 4 H+, proton [chloroplast] + 4 Photon [chloroplast] + 2 Plastoquinone-9 [chloroplast] + 0.00847227 prot_G00024 [chloroplast] + 0.00585607 prot_G00137 [chloroplast] + 0.00852701 prot_G00232 [chloroplast] + 0.0043989 prot_G00284 [chloroplast] + 0.00411388 prot_G00503 [chloroplast] + 0.00354605 prot_G00579 [chloroplast] + 0.00334461 prot_G00816 [chloroplast] + 0.00747528 prot_G01199 [chloroplast] + 0.0106338 prot_G01365 [chloroplast] + 0.0118793 prot_G01589 [chloroplast] + 0.0033811 prot_G01765 [chloroplast] + 0.0167511 prot_G01767 [chloroplast] + 0.014829 prot_G01779 [chloroplast] + 0.0144323 prot_P56761 [chloroplast] + 0.00342562 prot_P56779 [chloroplast] + 0.00150243 prot_P56781 [chloroplast] + 0.0025454 prot_P56782 [chloroplast] + 0.00239724 prot_P56790 [chloroplast] + 0.00163125 prot_P60129 [chloroplast] + 0.00139477 prot_P61839 [chloroplast] + 0.00161446 prot_P62095 [chloroplast] + 0.00152104 prot_P62100 [chloroplast] + 0.00138054 prot_P62109 [chloroplast] + 0.00172321 prot_P62113 [chloroplast] => O2, oxygen [chloroplast] + 4 H+, proton [thylakoidLumen] + 2 Plastoquinol-9 [chloroplast] | several | 1.10.3.9 | ATTanz_1_CG10300 and ATTanz_1_CG10430 and ATTanz_1_CG11350 and ATTanz_1_CG11360 and ATTanz_1_1G15490 and ATTanz_1_1G42390 and ATTanz_1_1G59910 and ATTanz_1_1G70640 and ATTanz_1_2G14190 and ATTanz_1_2G29960 and ATTanz_1_3G30260 and ATTanz_1_4G14150 and ATTanz_1_5G66040 and AtCg00070 and AtCg00080 and AtCg00220 and AtCg00270 and AtCg00300 and AtCg00550 and AtCg00560 and AtCg00570 and AtCg00580 and AtCg00690 and AtCg00700 | -
photosystem II | 2 H2O, water [chloroplast] + 4 H+, proton [chloroplast] + 4 Photon [chloroplast] + 2 Plastoquinone-9 [chloroplast] + 0.00847227 prot_G00024 [chloroplast] + 0.00585607 prot_G00137 [chloroplast] + 0.00852701 prot_G00232 [chloroplast] + 0.0043989 prot_G00284 [chloroplast] + 0.00411388 prot_G00503 [chloroplast] + 0.00354605 prot_G00579 [chloroplast] + 0.00334461 prot_G00816 [chloroplast] + 0.00747528 prot_G01199 [chloroplast] + 0.0106338 prot_G01365 [chloroplast] + 0.0118793 prot_G01589 [chloroplast] + 0.0033811 prot_G01664 [chloroplast] + 0.0170967 prot_G01731 [chloroplast] + 0.014829 prot_G01779 [chloroplast] + 0.0144323 prot_P56761 [chloroplast] + 0.00342562 prot_P56779 [chloroplast] + 0.00150243 prot_P56781 [chloroplast] + 0.0025454 prot_P56782 [chloroplast] + 0.00239724 prot_P56790 [chloroplast] + 0.00163125 prot_P60129 [chloroplast] + 0.00139477 prot_P61839 [chloroplast] + 0.00161446 prot_P62095 [chloroplast] + 0.00152104 prot_P62100 [chloroplast] + 0.00138054 prot_P62109 [chloroplast] + 0.00172321 prot_P62113 [chloroplast] => O2, oxygen [chloroplast] + 4 H+, proton [thylakoidLumen] + 2 Plastoquinol-9 [chloroplast] | several | 1.10.3.9 | ATTanz_1_CG10300 and ATTanz_1_CG10430 and ATTanz_1_CG11260 and ATTanz_1_CG11450 and ATTanz_1_1G15490 and ATTanz_1_1G42390 and ATTanz_1_1G59910 and ATTanz_1_1G70640 and ATTanz_1_2G14190 and ATTanz_1_2G29960 and ATTanz_1_3G30260 and ATTanz_1_4G14150 and ATTanz_1_5G66040 and AtCg00070 and AtCg00080 and AtCg00220 and AtCg00270 and AtCg00300 and AtCg00550 and AtCg00560 and AtCg00570 and AtCg00580 and AtCg00690 and AtCg00700 | -
photosystem II | 2 H2O, water [chloroplast] + 4 H+, proton [chloroplast] + 4 Photon [chloroplast] + 2 Plastoquinone-9 [chloroplast] + 0.00847227 prot_G00024 [chloroplast] + 0.00585607 prot_G00137 [chloroplast] + 0.00852701 prot_G00232 [chloroplast] + 0.0043989 prot_G00284 [chloroplast] + 0.00411388 prot_G00503 [chloroplast] + 0.00354605 prot_G00579 [chloroplast] + 0.00334461 prot_G00816 [chloroplast] + 0.00747528 prot_G01199 [chloroplast] + 0.0106338 prot_G01365 [chloroplast] + 0.0118793 prot_G01589 [chloroplast] + 0.0170967 prot_G01673 [chloroplast] + 0.0033811 prot_G01722 [chloroplast] + 0.014829 prot_G01779 [chloroplast] + 0.0144323 prot_P56761 [chloroplast] + 0.00342562 prot_P56779 [chloroplast] + 0.00150243 prot_P56781 [chloroplast] + 0.0025454 prot_P56782 [chloroplast] + 0.00239724 prot_P56790 [chloroplast] + 0.00163125 prot_P60129 [chloroplast] + 0.00139477 prot_P61839 [chloroplast] + 0.00161446 prot_P62095 [chloroplast] + 0.00152104 prot_P62100 [chloroplast] + 0.00138054 prot_P62109 [chloroplast] + 0.00172321 prot_P62113 [chloroplast] => O2, oxygen [chloroplast] + 4 H+, proton [thylakoidLumen] + 2 Plastoquinol-9 [chloroplast] | several | 1.10.3.9 | ATTanz_1_CG10300 and ATTanz_1_CG10430 and ATTanz_1_CG11250 and ATTanz_1_CG11460 and ATTanz_1_1G15490 and ATTanz_1_1G42390 and ATTanz_1_1G59910 and ATTanz_1_1G70640 and ATTanz_1_2G14190 and ATTanz_1_2G29960 and ATTanz_1_3G30260 and ATTanz_1_4G14150 and ATTanz_1_5G66040 and AtCg00070 and AtCg00080 and AtCg00220 and AtCg00270 and AtCg00300 and AtCg00550 and AtCg00560 and AtCg00570 and AtCg00580 and AtCg00690 and AtCg00700 | -
photosystem II | 2 H2O, water [chloroplast] + 4 H+, proton [chloroplast] + 4 Photon [chloroplast] + 2 Plastoquinone-9 [chloroplast] + 0.00847227 prot_G00024 [chloroplast] + 0.00585607 prot_G00137 [chloroplast] + 0.00852701 prot_G00232 [chloroplast] + 0.0043989 prot_G00284 [chloroplast] + 0.00411388 prot_G00503 [chloroplast] + 0.00354605 prot_G00579 [chloroplast] + 0.00334461 prot_G00816 [chloroplast] + 0.00747528 prot_G01199 [chloroplast] + 0.0106338 prot_G01365 [chloroplast] + 0.0266649 prot_G01698 [chloroplast] + 0.0118793 prot_G01706 [chloroplast] + 0.0033811 prot_G01765 [chloroplast] + 0.0167511 prot_G01767 [chloroplast] + 0.0144323 prot_P56761 [chloroplast] + 0.00342562 prot_P56779 [chloroplast] + 0.00150243 prot_P56781 [chloroplast] + 0.0025454 prot_P56782 [chloroplast] + 0.00239724 prot_P56790 [chloroplast] + 0.00163125 prot_P60129 [chloroplast] + 0.00139477 prot_P61839 [chloroplast] + 0.00161446 prot_P62095 [chloroplast] + 0.00152104 prot_P62100 [chloroplast] + 0.00138054 prot_P62109 [chloroplast] + 0.00172321 prot_P62113 [chloroplast] => O2, oxygen [chloroplast] + 4 H+, proton [thylakoidLumen] + 2 Plastoquinol-9 [chloroplast] | several | 1.10.3.9 | ATTanz_1_CG10190 and ATTanz_1_CG10540 and ATTanz_1_CG11350 and ATTanz_1_CG11360 and ATTanz_1_1G15490 and ATTanz_1_1G42390 and ATTanz_1_1G59910 and ATTanz_1_1G70640 and ATTanz_1_2G14190 and ATTanz_1_2G29960 and ATTanz_1_3G30260 and ATTanz_1_4G14150 and ATTanz_1_5G66040 and AtCg00070 and AtCg00080 and AtCg00220 and AtCg00270 and AtCg00300 and AtCg00550 and AtCg00560 and AtCg00570 and AtCg00580 and AtCg00690 and AtCg00700 | -
photosystem II | 2 H2O, water [chloroplast] + 4 H+, proton [chloroplast] + 4 Photon [chloroplast] + 2 Plastoquinone-9 [chloroplast] + 0.00847227 prot_G00024 [chloroplast] + 0.00585607 prot_G00137 [chloroplast] + 0.00852701 prot_G00232 [chloroplast] + 0.0043989 prot_G00284 [chloroplast] + 0.00411388 prot_G00503 [chloroplast] + 0.00354605 prot_G00579 [chloroplast] + 0.00334461 prot_G00816 [chloroplast] + 0.00747528 prot_G01199 [chloroplast] + 0.0106338 prot_G01365 [chloroplast] + 0.0033811 prot_G01664 [chloroplast] + 0.0266649 prot_G01698 [chloroplast] + 0.0118793 prot_G01706 [chloroplast] + 0.0170967 prot_G01731 [chloroplast] + 0.0144323 prot_P56761 [chloroplast] + 0.00342562 prot_P56779 [chloroplast] + 0.00150243 prot_P56781 [chloroplast] + 0.0025454 prot_P56782 [chloroplast] + 0.00239724 prot_P56790 [chloroplast] + 0.00163125 prot_P60129 [chloroplast] + 0.00139477 prot_P61839 [chloroplast] + 0.00161446 prot_P62095 [chloroplast] + 0.00152104 prot_P62100 [chloroplast] + 0.00138054 prot_P62109 [chloroplast] + 0.00172321 prot_P62113 [chloroplast] => O2, oxygen [chloroplast] + 4 H+, proton [thylakoidLumen] + 2 Plastoquinol-9 [chloroplast] | several | 1.10.3.9 | ATTanz_1_CG10190 and ATTanz_1_CG10540 and ATTanz_1_CG11260 and ATTanz_1_CG11450 and ATTanz_1_1G15490 and ATTanz_1_1G42390 and ATTanz_1_1G59910 and ATTanz_1_1G70640 and ATTanz_1_2G14190 and ATTanz_1_2G29960 and ATTanz_1_3G30260 and ATTanz_1_4G14150 and ATTanz_1_5G66040 and AtCg00070 and AtCg00080 and AtCg00220 and AtCg00270 and AtCg00300 and AtCg00550 and AtCg00560 and AtCg00570 and AtCg00580 and AtCg00690 and AtCg00700 | -
photosystem II | 2 H2O, water [chloroplast] + 4 H+, proton [chloroplast] + 4 Photon [chloroplast] + 2 Plastoquinone-9 [chloroplast] + 0.00847227 prot_G00024 [chloroplast] + 0.00585607 prot_G00137 [chloroplast] + 0.00852701 prot_G00232 [chloroplast] + 0.0043989 prot_G00284 [chloroplast] + 0.00411388 prot_G00503 [chloroplast] + 0.00354605 prot_G00579 [chloroplast] + 0.00334461 prot_G00816 [chloroplast] + 0.00721216 prot_G01079 [chloroplast] + 0.0106338 prot_G01365 [chloroplast] + 0.0033811 prot_G01636 [chloroplast] + 0.0170967 prot_G01717 [chloroplast] + 0.0118793 prot_G01761 [chloroplast] + 0.014829 prot_G01779 [chloroplast] + 0.0144323 prot_P56761 [chloroplast] + 0.00342562 prot_P56779 [chloroplast] + 0.00150243 prot_P56781 [chloroplast] + 0.0025454 prot_P56782 [chloroplast] + 0.00239724 prot_P56790 [chloroplast] + 0.00163125 prot_P60129 [chloroplast] + 0.00139477 prot_P61839 [chloroplast] + 0.00161446 prot_P62095 [chloroplast] + 0.00152104 prot_P62100 [chloroplast] + 0.00138054 prot_P62109 [chloroplast] + 0.00172321 prot_P62113 [chloroplast] => O2, oxygen [chloroplast] + 4 H+, proton [thylakoidLumen] + 2 Plastoquinol-9 [chloroplast] | several | 1.10.3.9 | ATTanz_1_CG10430 and ATTanz_1_CG11040 and ATTanz_1_CG11150 and ATTanz_1_CG12230 and ATTanz_1_1G15490 and ATTanz_1_1G42390 and ATTanz_1_1G59910 and ATTanz_1_1G70640 and ATTanz_1_2G14190 and ATTanz_1_2G29960 and ATTanz_1_3G30260 and ATTanz_1_4G28350 and ATTanz_1_5G66040 and AtCg00070 and AtCg00080 and AtCg00220 and AtCg00270 and AtCg00300 and AtCg00550 and AtCg00560 and AtCg00570 and AtCg00580 and AtCg00690 and AtCg00700 | -
photosystem II | 2 H2O, water [chloroplast] + 4 H+, proton [chloroplast] + 4 Photon [chloroplast] + 2 Plastoquinone-9 [chloroplast] + 0.00847227 prot_G00024 [chloroplast] + 0.00585607 prot_G00137 [chloroplast] + 0.00852701 prot_G00232 [chloroplast] + 0.0043989 prot_G00284 [chloroplast] + 0.00411388 prot_G00503 [chloroplast] + 0.00354605 prot_G00579 [chloroplast] + 0.00334461 prot_G00816 [chloroplast] + 0.00747528 prot_G01199 [chloroplast] + 0.0106338 prot_G01365 [chloroplast] + 0.0170967 prot_G01673 [chloroplast] + 0.0266649 prot_G01698 [chloroplast] + 0.0118793 prot_G01706 [chloroplast] + 0.0033811 prot_G01722 [chloroplast] + 0.0144323 prot_P56761 [chloroplast] + 0.00342562 prot_P56779 [chloroplast] + 0.00150243 prot_P56781 [chloroplast] + 0.0025454 prot_P56782 [chloroplast] + 0.00239724 prot_P56790 [chloroplast] + 0.00163125 prot_P60129 [chloroplast] + 0.00139477 prot_P61839 [chloroplast] + 0.00161446 prot_P62095 [chloroplast] + 0.00152104 prot_P62100 [chloroplast] + 0.00138054 prot_P62109 [chloroplast] + 0.00172321 prot_P62113 [chloroplast] => O2, oxygen [chloroplast] + 4 H+, proton [thylakoidLumen] + 2 Plastoquinol-9 [chloroplast] | several | 1.10.3.9 | ATTanz_1_CG10190 and ATTanz_1_CG10540 and ATTanz_1_CG11250 and ATTanz_1_CG11460 and ATTanz_1_1G15490 and ATTanz_1_1G42390 and ATTanz_1_1G59910 and ATTanz_1_1G70640 and ATTanz_1_2G14190 and ATTanz_1_2G29960 and ATTanz_1_3G30260 and ATTanz_1_4G14150 and ATTanz_1_5G66040 and AtCg00070 and AtCg00080 and AtCg00220 and AtCg00270 and AtCg00300 and AtCg00550 and AtCg00560 and AtCg00570 and AtCg00580 and AtCg00690 and AtCg00700 | -
photosystem II | 2 H2O, water [chloroplast] + 4 H+, proton [chloroplast] + 4 Photon [chloroplast] + 2 Plastoquinone-9 [chloroplast] + 0.00847227 prot_G00024 [chloroplast] + 0.00585607 prot_G00137 [chloroplast] + 0.00852701 prot_G00232 [chloroplast] + 0.0043989 prot_G00284 [chloroplast] + 0.00411388 prot_G00503 [chloroplast] + 0.00354605 prot_G00579 [chloroplast] + 0.00334461 prot_G00816 [chloroplast] + 0.00747528 prot_G01199 [chloroplast] + 0.0106338 prot_G01365 [chloroplast] + 0.0170967 prot_G01673 [chloroplast] + 0.0033811 prot_G01684 [chloroplast] + 0.0118793 prot_G01706 [chloroplast] + 0.014829 prot_G01779 [chloroplast] + 0.0144323 prot_P56761 [chloroplast] + 0.00342562 prot_P56779 [chloroplast] + 0.00150243 prot_P56781 [chloroplast] + 0.0025454 prot_P56782 [chloroplast] + 0.00239724 prot_P56790 [chloroplast] + 0.00163125 prot_P60129 [chloroplast] + 0.00139477 prot_P61839 [chloroplast] + 0.00161446 prot_P62095 [chloroplast] + 0.00152104 prot_P62100 [chloroplast] + 0.00138054 prot_P62109 [chloroplast] + 0.00172321 prot_P62113 [chloroplast] => O2, oxygen [chloroplast] + 4 H+, proton [thylakoidLumen] + 2 Plastoquinol-9 [chloroplast] | several | 1.10.3.9 | ATTanz_1_CG10190 and ATTanz_1_CG10430 and ATTanz_1_CG11250 and ATTanz_1_CG11570 and ATTanz_1_1G15490 and ATTanz_1_1G42390 and ATTanz_1_1G59910 and ATTanz_1_1G70640 and ATTanz_1_2G14190 and ATTanz_1_2G29960 and ATTanz_1_3G30260 and ATTanz_1_4G14150 and ATTanz_1_5G66040 and AtCg00070 and AtCg00080 and AtCg00220 and AtCg00270 and AtCg00300 and AtCg00550 and AtCg00560 and AtCg00570 and AtCg00580 and AtCg00690 and AtCg00700 | -
photosystem II | 2 H2O, water [chloroplast] + 4 H+, proton [chloroplast] + 4 Photon [chloroplast] + 2 Plastoquinone-9 [chloroplast] + 0.00847227 prot_G00024 [chloroplast] + 0.00585607 prot_G00137 [chloroplast] + 0.00852701 prot_G00232 [chloroplast] + 0.0043989 prot_G00284 [chloroplast] + 0.00411388 prot_G00503 [chloroplast] + 0.00354605 prot_G00579 [chloroplast] + 0.00334461 prot_G00816 [chloroplast] + 0.00747528 prot_G01199 [chloroplast] + 0.0106338 prot_G01365 [chloroplast] + 0.0266649 prot_G01696 [chloroplast] + 0.0118793 prot_G01726 [chloroplast] + 0.0170967 prot_G01731 [chloroplast] + 0.0033811 prot_G01765 [chloroplast] + 0.0144323 prot_P56761 [chloroplast] + 0.00342562 prot_P56779 [chloroplast] + 0.00150243 prot_P56781 [chloroplast] + 0.0025454 prot_P56782 [chloroplast] + 0.00239724 prot_P56790 [chloroplast] + 0.00163125 prot_P60129 [chloroplast] + 0.00139477 prot_P61839 [chloroplast] + 0.00161446 prot_P62095 [chloroplast] + 0.00152104 prot_P62100 [chloroplast] + 0.00138054 prot_P62109 [chloroplast] + 0.00172321 prot_P62113 [chloroplast] => O2, oxygen [chloroplast] + 4 H+, proton [thylakoidLumen] + 2 Plastoquinol-9 [chloroplast] | several | 1.10.3.9 | ATTanz_1_CG10040 and ATTanz_1_CG10590 and ATTanz_1_CG11360 and ATTanz_1_CG11450 and ATTanz_1_1G15490 and ATTanz_1_1G42390 and ATTanz_1_1G59910 and ATTanz_1_1G70640 and ATTanz_1_2G14190 and ATTanz_1_2G29960 and ATTanz_1_3G30260 and ATTanz_1_4G14150 and ATTanz_1_5G66040 and AtCg00070 and AtCg00080 and AtCg00220 and AtCg00270 and AtCg00300 and AtCg00550 and AtCg00560 and AtCg00570 and AtCg00580 and AtCg00690 and AtCg00700 | -
photosystem II | 2 H2O, water [chloroplast] + 4 H+, proton [chloroplast] + 4 Photon [chloroplast] + 2 Plastoquinone-9 [chloroplast] + 0.00847227 prot_G00024 [chloroplast] + 0.00585607 prot_G00137 [chloroplast] + 0.00852701 prot_G00232 [chloroplast] + 0.0043989 prot_G00284 [chloroplast] + 0.00411388 prot_G00503 [chloroplast] + 0.00354605 prot_G00579 [chloroplast] + 0.00334461 prot_G00816 [chloroplast] + 0.00747528 prot_G01199 [chloroplast] + 0.0106338 prot_G01365 [chloroplast] + 0.0266649 prot_G01696 [chloroplast] + 0.0033811 prot_G01722 [chloroplast] + 0.0118793 prot_G01726 [chloroplast] + 0.0167511 prot_G01767 [chloroplast] + 0.0144323 prot_P56761 [chloroplast] + 0.00342562 prot_P56779 [chloroplast] + 0.00150243 prot_P56781 [chloroplast] + 0.0025454 prot_P56782 [chloroplast] + 0.00239724 prot_P56790 [chloroplast] + 0.00163125 prot_P60129 [chloroplast] + 0.00139477 prot_P61839 [chloroplast] + 0.00161446 prot_P62095 [chloroplast] + 0.00152104 prot_P62100 [chloroplast] + 0.00138054 prot_P62109 [chloroplast] + 0.00172321 prot_P62113 [chloroplast] => O2, oxygen [chloroplast] + 4 H+, proton [thylakoidLumen] + 2 Plastoquinol-9 [chloroplast] | several | 1.10.3.9 | ATTanz_1_CG10040 and ATTanz_1_CG10590 and ATTanz_1_CG11350 and ATTanz_1_CG11460 and ATTanz_1_1G15490 and ATTanz_1_1G42390 and ATTanz_1_1G59910 and ATTanz_1_1G70640 and ATTanz_1_2G14190 and ATTanz_1_2G29960 and ATTanz_1_3G30260 and ATTanz_1_4G14150 and ATTanz_1_5G66040 and AtCg00070 and AtCg00080 and AtCg00220 and AtCg00270 and AtCg00300 and AtCg00550 and AtCg00560 and AtCg00570 and AtCg00580 and AtCg00690 and AtCg00700 | -
photosystem II | 2 H2O, water [chloroplast] + 4 H+, proton [chloroplast] + 4 Photon [chloroplast] + 2 Plastoquinone-9 [chloroplast] + 0.00847227 prot_G00024 [chloroplast] + 0.00585607 prot_G00137 [chloroplast] + 0.00852701 prot_G00232 [chloroplast] + 0.0043989 prot_G00284 [chloroplast] + 0.00411388 prot_G00503 [chloroplast] + 0.00354605 prot_G00579 [chloroplast] + 0.00334461 prot_G00816 [chloroplast] + 0.00747528 prot_G01199 [chloroplast] + 0.0106338 prot_G01365 [chloroplast] + 0.0118793 prot_G01706 [chloroplast] + 0.0170967 prot_G01731 [chloroplast] + 0.0033811 prot_G01765 [chloroplast] + 0.014829 prot_G01779 [chloroplast] + 0.0144323 prot_P56761 [chloroplast] + 0.00342562 prot_P56779 [chloroplast] + 0.00150243 prot_P56781 [chloroplast] + 0.0025454 prot_P56782 [chloroplast] + 0.00239724 prot_P56790 [chloroplast] + 0.00163125 prot_P60129 [chloroplast] + 0.00139477 prot_P61839 [chloroplast] + 0.00161446 prot_P62095 [chloroplast] + 0.00152104 prot_P62100 [chloroplast] + 0.00138054 prot_P62109 [chloroplast] + 0.00172321 prot_P62113 [chloroplast] => O2, oxygen [chloroplast] + 4 H+, proton [thylakoidLumen] + 2 Plastoquinol-9 [chloroplast] | several | 1.10.3.9 | ATTanz_1_CG10190 and ATTanz_1_CG10430 and ATTanz_1_CG11360 and ATTanz_1_CG11450 and ATTanz_1_1G15490 and ATTanz_1_1G42390 and ATTanz_1_1G59910 and ATTanz_1_1G70640 and ATTanz_1_2G14190 and ATTanz_1_2G29960 and ATTanz_1_3G30260 and ATTanz_1_4G14150 and ATTanz_1_5G66040 and AtCg00070 and AtCg00080 and AtCg00220 and AtCg00270 and AtCg00300 and AtCg00550 and AtCg00560 and AtCg00570 and AtCg00580 and AtCg00690 and AtCg00700 | -
photosystem II | 2 H2O, water [chloroplast] + 4 H+, proton [chloroplast] + 4 Photon [chloroplast] + 2 Plastoquinone-9 [chloroplast] + 0.00847227 prot_G00024 [chloroplast] + 0.00585607 prot_G00137 [chloroplast] + 0.00852701 prot_G00232 [chloroplast] + 0.0043989 prot_G00284 [chloroplast] + 0.00411388 prot_G00503 [chloroplast] + 0.00354605 prot_G00579 [chloroplast] + 0.00334461 prot_G00816 [chloroplast] + 0.00747528 prot_G01199 [chloroplast] + 0.0106338 prot_G01365 [chloroplast] + 0.0118793 prot_G01706 [chloroplast] + 0.0033811 prot_G01722 [chloroplast] + 0.0167511 prot_G01767 [chloroplast] + 0.014829 prot_G01779 [chloroplast] + 0.0144323 prot_P56761 [chloroplast] + 0.00342562 prot_P56779 [chloroplast] + 0.00150243 prot_P56781 [chloroplast] + 0.0025454 prot_P56782 [chloroplast] + 0.00239724 prot_P56790 [chloroplast] + 0.00163125 prot_P60129 [chloroplast] + 0.00139477 prot_P61839 [chloroplast] + 0.00161446 prot_P62095 [chloroplast] + 0.00152104 prot_P62100 [chloroplast] + 0.00138054 prot_P62109 [chloroplast] + 0.00172321 prot_P62113 [chloroplast] => O2, oxygen [chloroplast] + 4 H+, proton [thylakoidLumen] + 2 Plastoquinol-9 [chloroplast] | several | 1.10.3.9 | ATTanz_1_CG10190 and ATTanz_1_CG10430 and ATTanz_1_CG11350 and ATTanz_1_CG11460 and ATTanz_1_1G15490 and ATTanz_1_1G42390 and ATTanz_1_1G59910 and ATTanz_1_1G70640 and ATTanz_1_2G14190 and ATTanz_1_2G29960 and ATTanz_1_3G30260 and ATTanz_1_4G14150 and ATTanz_1_5G66040 and AtCg00070 and AtCg00080 and AtCg00220 and AtCg00270 and AtCg00300 and AtCg00550 and AtCg00560 and AtCg00570 and AtCg00580 and AtCg00690 and AtCg00700 | -
photosystem II | 2 H2O, water [chloroplast] + 4 H+, proton [chloroplast] + 4 Photon [chloroplast] + 2 Plastoquinone-9 [chloroplast] + 0.00847227 prot_G00024 [chloroplast] + 0.00585607 prot_G00137 [chloroplast] + 0.00852701 prot_G00232 [chloroplast] + 0.0043989 prot_G00284 [chloroplast] + 0.00411388 prot_G00503 [chloroplast] + 0.00354605 prot_G00579 [chloroplast] + 0.00334461 prot_G00816 [chloroplast] + 0.00747528 prot_G01199 [chloroplast] + 0.0106338 prot_G01365 [chloroplast] + 0.0118793 prot_G01575 [chloroplast] + 0.0266649 prot_G01619 [chloroplast] + 0.0170967 prot_G01673 [chloroplast] + 0.0033811 prot_G01684 [chloroplast] + 0.0144323 prot_P56761 [chloroplast] + 0.00342562 prot_P56779 [chloroplast] + 0.00150243 prot_P56781 [chloroplast] + 0.0025454 prot_P56782 [chloroplast] + 0.00239724 prot_P56790 [chloroplast] + 0.00163125 prot_P60129 [chloroplast] + 0.00139477 prot_P61839 [chloroplast] + 0.00161446 prot_P62095 [chloroplast] + 0.00152104 prot_P62100 [chloroplast] + 0.00138054 prot_P62109 [chloroplast] + 0.00172321 prot_P62113 [chloroplast] => O2, oxygen [chloroplast] + 4 H+, proton [thylakoidLumen] + 2 Plastoquinol-9 [chloroplast] | several | 1.10.3.9 | ATTanz_1_CG10110 and ATTanz_1_CG10500 and ATTanz_1_CG11250 and ATTanz_1_CG11570 and ATTanz_1_1G15490 and ATTanz_1_1G42390 and ATTanz_1_1G59910 and ATTanz_1_1G70640 and ATTanz_1_2G14190 and ATTanz_1_2G29960 and ATTanz_1_3G30260 and ATTanz_1_4G14150 and ATTanz_1_5G66040 and AtCg00070 and AtCg00080 and AtCg00220 and AtCg00270 and AtCg00300 and AtCg00550 and AtCg00560 and AtCg00570 and AtCg00580 and AtCg00690 and AtCg00700 | -
photosystem II | 2 H2O, water [chloroplast] + 4 H+, proton [chloroplast] + 4 Photon [chloroplast] + 2 Plastoquinone-9 [chloroplast] + 0.00847227 prot_G00024 [chloroplast] + 0.00585607 prot_G00137 [chloroplast] + 0.00852701 prot_G00232 [chloroplast] + 0.0043989 prot_G00284 [chloroplast] + 0.00411388 prot_G00503 [chloroplast] + 0.00354605 prot_G00579 [chloroplast] + 0.00334461 prot_G00816 [chloroplast] + 0.00747528 prot_G01199 [chloroplast] + 0.0106338 prot_G01365 [chloroplast] + 0.0118793 prot_G01575 [chloroplast] + 0.0033811 prot_G01684 [chloroplast] + 0.0266649 prot_G01696 [chloroplast] + 0.0170967 prot_G01717 [chloroplast] + 0.0144323 prot_P56761 [chloroplast] + 0.00342562 prot_P56779 [chloroplast] + 0.00150243 prot_P56781 [chloroplast] + 0.0025454 prot_P56782 [chloroplast] + 0.00239724 prot_P56790 [chloroplast] + 0.00163125 prot_P60129 [chloroplast] + 0.00139477 prot_P61839 [chloroplast] + 0.00161446 prot_P62095 [chloroplast] + 0.00152104 prot_P62100 [chloroplast] + 0.00138054 prot_P62109 [chloroplast] + 0.00172321 prot_P62113 [chloroplast] => O2, oxygen [chloroplast] + 4 H+, proton [thylakoidLumen] + 2 Plastoquinol-9 [chloroplast] | several | 1.10.3.9 | ATTanz_1_CG10110 and ATTanz_1_CG10590 and ATTanz_1_CG11150 and ATTanz_1_CG11570 and ATTanz_1_1G15490 and ATTanz_1_1G42390 and ATTanz_1_1G59910 and ATTanz_1_1G70640 and ATTanz_1_2G14190 and ATTanz_1_2G29960 and ATTanz_1_3G30260 and ATTanz_1_4G14150 and ATTanz_1_5G66040 and AtCg00070 and AtCg00080 and AtCg00220 and AtCg00270 and AtCg00300 and AtCg00550 and AtCg00560 and AtCg00570 and AtCg00580 and AtCg00690 and AtCg00700 | -

Subsystem: Lightreactions